Exchange and demand reactions in an organism or community that the file does not name
Subsystem of SRR9205925.asm1 (Gibbons-Lab/2021_microbiome_course_data), a genome-scale metabolic model of an organism or community that the file does not name. It holds 242 reactions.

Boundary reactions, cytosol, leaves the system: P-Cresol; S-Adenosyl-4-methylthio-2-oxobutanoate; Lipoate (protein bound); Siroheme.
Boundary reactions, extracellular space, both ways: (S)-Propane-1,2-diol; 1,4-alpha-D-glucan; 2',3'-Cyclic AMP; 2',3'-Cyclic CMP; 2',3'-Cyclic GMP; 2',3'-Cyclic UMP; 2,5-diketo-D-gluconate; 2-Aminoethylphosphonate; 2-Dehydro-D-gluconate; N 2 methyl 3 5 dinitrophenyl 4 methyl 3 5 dinitroaniline; 2 methylpropanoic acid; 2-Phosphoglycolate; N N bis 3 5 dinitrotolyl amine; 3 AMP; 3 CMP; 3 methylbutanoic acid; 3 UMP; 4-Amino-5-hydroxymethyl-2-methylpyrimidine; 4-Hydroxy-benzyl alcohol; 4-Hydroxyphenylacetate; Trans 4 Hydroxy L proline; 4 Oxopentanoate; 5'-deoxyribose; 5-Methylthio-D-ribose; L-alanine-D-glutamate-meso-2,6-diaminoheptanedioate-D-alanine; L-alanine-D-glutamate-meso-2,6-diaminoheptanedioate; L-alanine-D-glutamate; L-alanine-L-glutamate; Alpha L Arabinan; L-Cysteate; 3 Hydroxy 10 phenyldecanoic acid; 3 Hydroxy 7 phenylheptanoic acid; 3 Hydroxy 6 phenylhexanoic acid; 3 Hydroxy 9 phenylnonanoic acid; 3 Hydroxy 8 phenyloctanoic acid; 3 Hydroxy 5 phenylpentanoic acic; 4-aminobenzoate-glutamate; L Arabinitol; Acetaldehyde; N-Acetyl-L-glutamate; R Acetoin; Acetamide; Adenine; D-Alanine; L-Alanine; Alginate 5 units of D mannuronate completelly acetylated; D-Allose; N-Acetyl-D-glucosamine(anhydrous)N-Acetylmuramic acid; D Arabinose; L-Arabinose; Alpha-L-Arabinan (3 subunits); L-Arginine; L-Asparagine; Arsenite; L-Aspartate; Biotin; Benzoate; Calcium; L-Carnosine; Cellobiose; Choline; Choline sulfate; Chsterol c; Citrate; Chloride; Carboxymycobactin T (R=8 carbon, final carbon is carboxyl group); CO2; Carbon monoxide; Coenzyme A; Co2+; L-Carnitine; Copper; L-Cysteine; 2,3-dihydroxybenzoate; DAMP; Decanoate (n-C10:0); DCMP; DGMP; DIMP C10H12N4O7P; Deoxyribose; DTMP; DUMP; 1-deoxy-D-xylulose; Enterochelin; Formaldehyde; Fe2+; Iron (Fe3+); Fe(III)dicitrate; 2-3-dihydroxybenzoylserine trimer-Fe-III; Ferrypyoverdine P putida KT2440 specific; Fe-enterobactin; Folate; D-Fructose; L-Fucose; Fumarate; Sn-Glycero-3-phosphocholine; Glycerophosphoglycerol; Glycerophosphoserine; Beta D-Galactose; D-Galactose; D-Galactarate; D-Galactonate; D Galactarate; Galactitol; D-Galacturonate; Glycolaldehyde; D-Glucose; D Gluconate; D-Glucuronate; L-Glutamine; L-Glutamate; Beta-1,3/1,4-glucan (Barley, n=4, Glc beta1->3,4 Glc); Beta-1,3/1,4-glucan (Barley, n=6, Glc beta1->3,4 Glc); Glycine; D-Glyceraldehyde; Glycine betaine; Glycerol 3-phosphate; Glycerol; Glycolate; Reduced glutathione; Guanine; Hydrogen; Hydrogen peroxide; H2O; Hydrogen sulfide; H+; Hydroxylamine; Bicarbonate; 3-[(3aS,4S,5R,7aS)-5-hydroxy-7a-methyl-1-oxo-octahydro-1H-indene-4-carboxylate; L-Histidine; Heptanoate; Hexanoate (n-C6:0); Isobutanol; L-Isoleucine; IMP; Indole; Myo-Inositol; Iron bound extracellular staphyloferrin A; Iron bound extracellular staphyloferrin B; Potassium; D-Lactate; L-Lactate; Lactose; L-Leucine; Lipoate; Laminaribiose; L-Lysine; L-Lyxose; M-Xylene; D-Malate.
Boundary reactions, extracellular space, both ways: L-Malate; Maltose; D-Mannose; Mannotetraose; Methanol; D-Methionine; L-Methionine; L methionine R oxide; L Methionine S oxide; Magnesium; Manganese; Molybdate; Methanesulfonate; Nitrogen; Ammonium; Nitrite; Nitrate; Nitric oxide; O2; Octadecenoate (n-C18:1); Octanoate (n-C8:0); Ornithine; Oxalate; P-methyltoluene; Phenylacetaldehyde; Phenethylamine; L-Phenylalanine; 10 Phenyldecanoic acid; 7 Phenylheptanoic acid; 6 Phenylhexanoic acid; Protoheme; 9 Phenylnonanoic acid; 8 Phenyloctanoic acid; 5 phenylvaleric acid; Phosphate; Pimelate; Diphosphate; L-Proline; L-Prolinylglycine; Pentanoate; Putrescine; Pyoverdine P putida specific; Raffinose; D-Ribose; Riboflavin C17H20N4O6; L-Rhamnose; Sulfur; Salicylate; Salmochelin-S4; Salmochelin-S4-Fe-III; D-Sorbitol; Selenate; D-Serine; L-Serine; Siroheme; Selenite; Sulfite; Sulfate; Spermidine; Staphyloferrin A; Staphyloferrin B; Succinate; Sucrose; D-tartrate; Taurine; Tetrathionate; Thiamin; L-Threonine; Thymine; 2 4 6 Trinitrotoluene; Toluene; Trehalose; L-Tryptophan; L-Tyrosine; UDP-N-acetyl-D-glucosamine; Undecaprenyl diphosphate; Undecaprenyl phosphate; Uracil; Urate; Urea; L-Valine; Xanthine; Xanthosine 5'-phosphate; Xylotriose; D-Xylose; Xylan (4 backbone units, 1 glcur side chain); Xylobiose; Zinc.